One carbon pool by folate in Listeria monocytogenes serotype 4b str. 02-1289
Subsystem of 1196172.3 (emmamglass/PATHGENN), a genome-scale metabolic model of Listeria monocytogenes serotype 4b str. 02-1289. It holds 15 reactions and 14 genes.
The model file names no subsystems; reactions are grouped by the subsystem or pathway that their identifiers have in BiGG, VMH, KEGG or MetaCyc, so a group may be only a fragment of its pathway.
Identifiers like lmf:LMOf2365_1353 are KEGG genes, often of other species, which seem to stand in for this genome's matching genes.

- 5-Formyltetrahydrofolate + ATP → ADP + Phosphate + 5-10-Methenyltetrahydrofolate in the cytosol. 5-Formyltetrahydrofolate Cyclo-Ligase (EC 6.3.3.2), encoded by lmf:LMOf2365_1353 or rum:CK1_06990 or lki:LKI_09915.
- 10-Formyltetrahydrofolate + H+ ⇌ 5-10-Methenyltetrahydrofolate + H2O in the cytosol. Methenyltetrahydrofolate Cyclohydrolase (EC 3.5.4.9), encoded by pbk:Back11_04660 or lmf:LMOf2365_1377.
- NADPH + 5-10-Methenyltetrahydrofolate ⇌ 5-10-Methylenetetrahydrofolate + NADP in the cytosol. Methylenetetrahydrofolate Dehydrogenase (Nadp+) (EC 1.5.1.5), encoded by pbk:Back11_04660 or lmf:LMOf2365_1377.
- NADH + H+ + 5-10-Methylenetetrahydrofolate ⇌ 5-Methyltetrahydrofolate + NAD in the cytosol. 5-Methyltetrahydrofolate:Nad+ Oxidoreductase (EC 1.5.1.20), encoded by bbar:RHAL1_02630.
- NADPH + H+ + 5-10-Methylenetetrahydrofolate ⇌ NADP + 5-Methyltetrahydrofolate in the cytosol. 5,10-methylenetetrahydrofolate reductase (FADH)-(NADP) (EC 1.5.1.20), encoded by bbar:RHAL1_02630.
- 2 H+ + Tetrahydrofolate + N-Formyl-GAR ⇌ GAR + H2O + 5-10-Methenyltetrahydrofolate in the cytosol. N2-Formyl-N1-(5-phospho-D-ribosyl)glycinamide formyltransferase (EC 2.1.2.2), encoded by lmf:LMOf2365_1791.
- H+ + 5-Formyltetrahydrofolate → H2O + 5-10-Methenyltetrahydrofolate in the cytosol. RXN-6321 (EC 2.1.2.10), encoded by lmf:LMOf2365_1365.
- Folate + 2 NADPH + 2 H+ ⇌ Tetrahydrofolate + 2 NADP in the cytosol. 5,6,7,8-Tetrahydrofolate:Nadp+ Oxidoreductase (EC 1.5.1.3), encoded by tpt:Tpet_1150 or lmf:LMOf2365_1903.
- NADP + Tetrahydrofolate ⇌ NADPH + H+ + Dihydrofolate in the cytosol. 5,6,7,8-tetrahydrofolate:NADP+ oxidoreductase (EC 1.5.1.3), encoded by tpt:Tpet_1150 or lmf:LMOf2365_1903.
- NAD + Dihydrofolate ⇌ NADH + H+ + Folate in the cytosol. Dihydrofolate:NAD+ oxidoreductase (EC 1.5.1.3), encoded by tpt:Tpet_1150 or lmf:LMOf2365_1903.
- 2 NAD + Tetrahydrofolate ⇌ 2 NADH + 2 H+ + Folate in the cytosol. 5,6,7,8-Tetrahydrofolate:NAD+ oxidoreductase (EC 1.5.1.3), encoded by tpt:Tpet_1150 or lmf:LMOf2365_1903.
- NADP + Dihydrofolate ⇌ NADPH + H+ + Folate in the cytosol. Dihydrofolate:NADP+ oxidoreductase (EC 1.5.1.3), encoded by tpt:Tpet_1150 or lmf:LMOf2365_1903.
- NADH + H+ + Dihydrofolate ⇌ NAD + Tetrahydrofolate in the cytosol. 5,6,7,8-Tetrahydrofolate:NAD+ oxidoreductase (EC 1.5.1.3), encoded by tpt:Tpet_1150 or lmf:LMOf2365_1903.
- L-Methionyl-tRNA + 10-Formyltetrahydrofolate ⇌ N-Formylmethionyl-tRNA + H+ + Tetrahydrofolate in the cytosol. 10-Formyltetrahydrofolate:L-methionyl-tRNA N-formyltransferase (EC 2.1.2.9), encoded by lmf:LMOf2365_1851 or eat:EAT1b_2867.
- ATP + Formate + Tetrahydrofolate ⇌ ADP + Phosphate + 10-Formyltetrahydrofolate in the cytosol. Formate--Tetrahydrofolate Ligase (EC 6.3.4.3), encoded by lmf:LMOf2365_1906 or asac:ATHSA_0965.